A KEGG organism pathway
Organism: Rhodoferax sp. AJA081-3 (Prokaryotes > Bacteria > Betaproteobacteria > Rhodoferax)
Genes are placed on KEGG's reference pathway by orthology. The organism may not use every step.

[Interactions and regulation (reference wiring, genes placed by orthology)]
Orthophosphate is linked to phoR (relation type not given).
phoR activates phoB and HZ993_18370 [phoB1] by phosphorylation.
HZ993_18370 [phoB1] induces expression of HZ993_15210 [phoD].
HZ993_09545 [narL] induces expression of HZ993_09560 [narG], narH, narJ and narI.
Magnesium cation is linked to HZ993_17215 [phoQ] (relation type not given).
HZ993_17215 [phoQ] activates HZ993_17220 [phoP] by phosphorylation.
Polymyxin B is linked to HZ993_17215 [phoQ] (relation type not given).
Potassium cation is linked to HZ993_04010 [envZ] (relation type not given).
HZ993_04010 [envZ] activates ompR/HZ993_04840 [ompR]/HZ993_22005 [ompR] by phosphorylation.
creC activates creB by phosphorylation.
HZ993_14565 [baeS] activates HZ993_14570 [baeR] by phosphorylation.
Potassium cation activates HZ993_18340 [kdpD].
HZ993_18340 [kdpD] activates kdpE/HZ993_12760 [kdpE] by phosphorylation.
kdpE/HZ993_12760 [kdpE] induces expression of kdpA, kdpB and kdpC.
HZ993_05370 [tctD] induces expression of HZ993_05355 [tctA]/HZ993_08505 [tctA]/HZ993_23190 [tctA], HZ993_08510 [tctB] and HZ993_00850 [tctC]/HZ993_05365 [tctC]/HZ993_08515 [tctC].
HZ993_03535 [glnD] activates HZ993_05200 [glnB].
HZ993_05200 [glnB] activates HZ993_00555 [glnL].
HZ993_00555 [glnL] activates ntrC by phosphorylation.
ntrC induces expression of glnA.
Nitrogen is linked to HZ993_00555 [glnL] and HZ993_11300 [ntrY] (relation type not given).
HZ993_11300 [ntrY] activates HZ993_11295 [ntrX] by phosphorylation.
Succinate/(S)-Malate/L-Aspartate is linked to HZ993_18085 [dctB] (relation type not given).
HZ993_18085 [dctB] activates HZ993_18080 [dctD] by phosphorylation.
HZ993_19230 [pilS] activates the complex of HZ993_19225 [pilR] + rpoN by phosphorylation.
The complex of HZ993_19225 [pilR] + rpoN induces expression of HZ993_08935 [pilA]/HZ993_15690 [pilA].
The complex of HZ993_19370 [pilJ] + HZ993_19375 [chpA] + HZ993_19365 [pilI] activates HZ993_19355 [pilG] and HZ993_19360 [pilH] by phosphorylation.
The complex of HZ993_03760 [cheA] group (HZ993_03760 [cheA], HZ993_04160 [cheA], HZ993_04185 [cheA], HZ993_10740 [cheA], HZ993_12500 [cheA], HZ993_20385 [cheA]) + HZ993_04815 [aer] group (HZ993_04815 [aer], HZ993_01570 [mcp], HZ993_01850 [mcp], HZ993_02515 [mcp], HZ993_03755 [mcp], HZ993_03775 [mcp], HZ993_04120 [mcp], HZ993_04725 [mcp], HZ993_05960 [mcp], HZ993_06745 [mcp], HZ993_07830 [mcp], HZ993_09910 [mcp], HZ993_10035 [mcp], HZ993_11435 [mcp], HZ993_11500 [mcp], HZ993_15120 [mcp], HZ993_17070 [mcp], HZ993_18955 [mcp], HZ993_19745 [mcp], HZ993_22200 [mcp], HZ993_22990 [mcp], HZ993_23915 [mcp]) + HZ993_01490 [cheW]/HZ993_03750 [cheW]/HZ993_10735 [cheW] activates cheY group (cheY, HZ993_00580 [cheY], HZ993_03770 [cheY], HZ993_04180 [cheY], HZ993_10745 [cheY], HZ993_20390 [cheY]), HZ993_03735 [cheB]/HZ993_10720 [cheB] and HZ993_15865 [cheV] by phosphorylation.
HZ993_03735 [cheB]/HZ993_10720 [cheB] inhibits HZ993_04815 [aer] group by demethylation.
HZ993_03745 [cheR]/HZ993_10730 [cheR] activates HZ993_04815 [aer] group by methylation.
HZ993_00970 [aauR] induces expression of HZ993_23170 [aspQ], HZ993_22995 [gltL], HZ993_23000 [gltK], HZ993_23005 [gltJ] and HZ993_00975 [gltI]/HZ993_17845 [gltI]/HZ993_23010 [gltI].
HZ993_04915 [rpfG] acts indirectly on rpoN.
flgM inhibits HZ993_11015 [fliA].

[Genes]
phoR (HZ993_01380): phosphate regulon sensor histidine kinase PhoR [K07636; EC 2.7.13.3]
phoB (HZ993_01375): phosphate regulon transcriptional regulator PhoB [K07657]
HZ993_18370: response regulator transcription factor [K07658]
HZ993_15210: alkaline phosphatase D family protein [K01113; EC 3.1.3.1]
pstS (HZ993_01350): phosphate ABC transporter substrate-binding protein PstS [K02040]
pstS (HZ993_20410): phosphate ABC transporter substrate-binding protein PstS [K02040]
HZ993_17215: histidine kinase [K07637; EC 2.7.13.3]
HZ993_17220: response regulator transcription factor [K07660]
HZ993_04010: HAMP domain-containing protein [K07638; EC 2.7.13.3]
ompR (HZ993_04005): two-component system response regulator OmpR [K07659]
HZ993_04840: response regulator transcription factor [K07659]
HZ993_22005: response regulator [K07659]
HZ993_08250: DegQ family serine endoprotease [K04771; EC 3.4.21.107]
creC (HZ993_18255): two-component system sensor histidine kinase CreC [K07641; EC 2.7.13.3]
creB (HZ993_18260): two-component system response regulator CreB [K07663]
HZ993_14565: HAMP domain-containing protein [K07642; EC 2.7.13.3]
HZ993_14570: response regulator [K07664]
flhD (HZ993_10970): flagellar transcriptional regulator FlhD [K02403]
flhC (HZ993_10975): flagellar transcriptional regulator FlhC [K02402]
HZ993_10960: flagellin FliC [K02406]
HZ993_10965: flagellin FliC [K02406]
HZ993_11015: RNA polymerase sigma factor FliA [K02405]
motA (HZ993_10980): flagellar motor stator protein MotA [K02556]
HZ993_18340: DUF4118 domain-containing protein [K07646; EC 2.7.13.3]
HZ993_12760: response regulator [K07667]
kdpE (HZ993_18345): two-component system response regulator KdpE [K07667]
kdpA (HZ993_18320): potassium-transporting ATPase subunit KdpA [K01546]
kdpB (HZ993_18325): potassium-transporting ATPase subunit KdpB [K01547; EC 7.2.2.6]
kdpC (HZ993_18335): potassium-transporting ATPase subunit KdpC [K01548]
HZ993_05370: response regulator transcription factor [K07774]
HZ993_05355: tripartite tricarboxylate transporter permease [K07793]
HZ993_08505: tripartite tricarboxylate transporter permease [K07793]
HZ993_23190: tripartite tricarboxylate transporter permease [K07793]
HZ993_08510: tripartite tricarboxylate transporter TctB family protein [K07794]
HZ993_00850: tripartite tricarboxylate transporter substrate binding protein [K07795]
HZ993_05365: tripartite tricarboxylate transporter substrate binding protein [K07795]
HZ993_08515: tripartite tricarboxylate transporter substrate binding protein BugD [K07795]
HZ993_19655: COX15/CtaA family protein [K02259; EC 1.17.99.9]
dnaA (HZ993_14815): chromosomal replication initiator protein DnaA [K02313]
HZ993_07970: CoA ester lyase [K01644; EC 4.1.3.34]
HZ993_08380: response regulator transcription factor [K08083]
HZ993_05860: ATP-binding cassette domain-containing protein [K09697; EC 7.2.2.4]
HZ993_05855: ABC transporter permease [K09696]
HZ993_09545: response regulator [K07684]
HZ993_09560: nitrate reductase subunit alpha [K00370; EC 1.7.5.1, 1.7.99.-]
narH (HZ993_09565): nitrate reductase subunit beta [K00371; EC 1.7.5.1, 1.7.99.-]
narI (HZ993_09575): respiratory nitrate reductase subunit gamma [K00374; EC 1.7.5.1, 1.7.99.-]
narJ (HZ993_09570): nitrate reductase molybdenum cofactor assembly chaperone [K00373]
HZ993_10760: response regulator transcription factor [K07689]
HZ993_03535: [protein-PII] uridylyltransferase [K00990; EC 2.7.7.59]
HZ993_05200: P-II family nitrogen regulator [K04751]
HZ993_00555: PAS domain-containing sensor histidine kinase [K07708; EC 2.7.13.3]
ntrC (HZ993_00560): nitrogen regulation protein NR(I) [K07712]
glnA (HZ993_00545): type I glutamate--ammonia ligase [K01915; EC 6.3.1.2]
HZ993_11300: HAMP domain-containing protein [K13598; EC 2.7.13.3]
HZ993_11295: response regulator [K13599]
HZ993_01515: acetyl-CoA C-acetyltransferase [K00626; EC 2.3.1.9]
HZ993_03495: acetyl-CoA C-acetyltransferase [K00626; EC 2.3.1.9]
HZ993_03925: acetyl-CoA C-acetyltransferase [K00626; EC 2.3.1.9]
HZ993_09015: acetyl-CoA acetyltransferase [K00626; EC 2.3.1.9]
HZ993_10515: acetyl-CoA C-acyltransferase [K00626; EC 2.3.1.9]
HZ993_17680: thiolase family protein [K00626; EC 2.3.1.9]
HZ993_23120: acetyl-CoA C-acyltransferase family protein [K00626; EC 2.3.1.9]
HZ993_18085: sensor histidine kinase [K10125; EC 2.7.13.3]
HZ993_18080: sigma-54-dependent Fis family transcriptional regulator [K10126]
HZ993_19230: PAS domain-containing protein [K02668; EC 2.7.13.3]
HZ993_19225: sigma-54-dependent Fis family transcriptional regulator [K02667]
rpoN (HZ993_11525): RNA polymerase factor sigma-54 [K03092]
HZ993_08935: pilin [K02650]
HZ993_15690: pilin [K02650]
HZ993_03745: protein-glutamate O-methyltransferase CheR [K00575; EC 2.1.1.80]
HZ993_10730: methyltransferase domain-containing protein [K00575; EC 2.1.1.80]
HZ993_01570: Tar ligand binding domain-containing protein [K03406]
HZ993_01850: chemotaxis protein [K03406]
HZ993_02515: HAMP domain-containing protein [K03406]
HZ993_03755: MCP four helix bundle domain-containing protein [K03406]
HZ993_03775: chemotaxis protein [K03406]
HZ993_04120: MCP four helix bundle domain-containing protein [K03406]
HZ993_04725: cache domain-containing protein [K03406]
HZ993_05960: cache domain-containing protein [K03406]
HZ993_06745: MCP four helix bundle domain-containing protein [K03406]
HZ993_07830: HAMP domain-containing protein [K03406]
HZ993_09910: MCP four helix bundle domain-containing protein [K03406]
HZ993_10035: cache domain-containing protein [K03406]
HZ993_11435: HAMP domain-containing protein [K03406]
HZ993_11500: MCP four helix bundle domain-containing protein [K03406]
HZ993_15120: HAMP domain-containing protein [K03406]
HZ993_17070: MCP four helix bundle domain-containing protein [K03406]
HZ993_18955: MCP four helix bundle domain-containing protein [K03406]
HZ993_19745: HAMP domain-containing protein [K03406]
HZ993_22200: Cache 3/Cache 2 fusion domain-containing protein [K03406]
HZ993_22990: HAMP domain-containing protein [K03406]
HZ993_23915: MCP four helix bundle domain-containing protein [K03406]
HZ993_04815: PAS domain-containing protein [K03776]
HZ993_01490: chemotaxis protein CheW [K03408]
HZ993_03750: chemotaxis protein CheW [K03408]
HZ993_10735: chemotaxis protein CheW [K03408]
HZ993_03760: chemotaxis protein CheA [K03407; EC 2.7.13.3]
HZ993_04160: Hpt domain-containing protein [K03407; EC 2.7.13.3]
HZ993_04185: MCP four helix bundle domain-containing protein [K03407; EC 2.7.13.3]
HZ993_10740: chemotaxis protein CheW [K03407; EC 2.7.13.3]
HZ993_12500: Hpt domain-containing protein [K03407; EC 2.7.13.3]
HZ993_20385: Hpt domain-containing protein [K03407; EC 2.7.13.3]
HZ993_00580: response regulator [K03413]
HZ993_03770: response regulator [K03413]
HZ993_04180: response regulator [K03413]
HZ993_10745: response regulator [K03413]
cheY (HZ993_10990): chemotaxis response regulator CheY [K03413]
HZ993_20390: response regulator [K03413]
HZ993_03735: chemotaxis response regulator protein-glutamate methylesterase [K03412; EC 3.1.1.61, 3.5.1.44]
HZ993_10720: chemotaxis response regulator protein-glutamate methylesterase [K03412; EC 3.1.1.61, 3.5.1.44]
HZ993_15865: chemotaxis protein CheV [K03415]
HZ993_19370: type IV pili methyl-accepting chemotaxis transducer N-terminal domain-containing protein [K02660]
HZ993_19365: chemotaxis protein CheW [K02659]
HZ993_19375: Hpt domain-containing protein [K06596]
HZ993_19355: response regulator [K02657]
HZ993_19360: response regulator [K02658]
HZ993_02800: TRAP transporter substrate-binding protein [K11688]
HZ993_07675: TRAP transporter substrate-binding protein [K11688]
HZ993_07690: TRAP transporter substrate-binding protein [K11688]
HZ993_07705: TRAP transporter substrate-binding protein [K11688]
HZ993_08530: TRAP transporter substrate-binding protein [K11688]
HZ993_08675: sialic acid TRAP transporter substrate-binding protein SiaP [K11688]
HZ993_13295: TRAP transporter substrate-binding protein [K11688]
HZ993_02790: TRAP transporter small permease subunit [K11689]
HZ993_07685: TRAP transporter small permease subunit [K11689]
HZ993_07710: TRAP transporter small permease [K11689]
HZ993_07740: TRAP transporter small permease subunit [K11689]
HZ993_08680: TRAP transporter small permease [K11689]
HZ993_12765: TRAP transporter small permease subunit [K11689]
HZ993_13290: TRAP transporter small permease [K11689]
HZ993_02795: TRAP transporter large permease subunit [K11690]
HZ993_07680: TRAP transporter large permease subunit [K11690]
HZ993_07715: TRAP transporter large permease subunit [K11690]
HZ993_07745: TRAP transporter large permease subunit [K11690]
HZ993_08685: TRAP transporter large permease [K11690]
HZ993_12770: TRAP transporter large permease subunit [K11690]
HZ993_13285: TRAP transporter large permease [K11690]
HZ993_00970: sigma-54-dependent Fis family transcriptional regulator [K17061]
HZ993_22995: amino acid ABC transporter ATP-binding protein [K10004; EC 7.4.2.1]
HZ993_23000: amino acid ABC transporter permease [K10002]
HZ993_23005: amino acid ABC transporter permease [K10003]
HZ993_00975: amino acid ABC transporter substrate-binding protein [K10001]
HZ993_17845: amino acid ABC transporter substrate-binding protein [K10001]
HZ993_23010: transporter substrate-binding domain-containing protein [K10001]
HZ993_23170: asparaginase [K05597; EC 3.5.1.38]
HZ993_04915: response regulator [K13815]
HZ993_05745: Crp/Fnr family transcriptional regulator [K10914]
HZ993_06885: Crp/Fnr family transcriptional regulator [K10914]
HZ993_12335: Crp/Fnr family transcriptional regulator [K10914]
HZ993_22050: Crp/Fnr family transcriptional regulator [K10914]
petA (HZ993_21005): ubiquinol-cytochrome c reductase iron-sulfur subunit [K00411; EC 7.1.1.8]
HZ993_21010: cytochrome bc complex cytochrome b subunit [K00412]
HZ993_21015: cytochrome c1 [K00413]
HZ993_00140: c-type cytochrome [K08738]
ccoN (HZ993_04895): cytochrome-c oxidase, cbb3-type subunit I [K00404; EC 7.1.1.9]
ccoO (HZ993_04890): cytochrome-c oxidase, cbb3-type subunit II [K00405]
HZ993_04885: CcoQ/FixQ family Cbb3-type cytochrome c oxidase assembly chaperone [K00407]
ccoP (HZ993_04880): cytochrome-c oxidase, cbb3-type subunit III [K00406]
HZ993_04420: cytochrome ubiquinol oxidase subunit I [K00425; EC 7.1.1.7]
HZ993_04415: cytochrome d ubiquinol oxidase subunit II [K00426; EC 7.1.1.7]
HZ993_13210: TolC family protein [K12340]
HZ993_22120: TolC family outer membrane protein [K12340]
HZ993_20375: GNAT family N-acetyltransferase [K13061; EC 2.3.1.184]
flgM (HZ993_11025): flagellar biosynthesis anti-sigma factor FlgM [K02398]
HZ993_01835: acetyl-CoA C-acyltransferase [K00632; EC 2.3.1.16]

Name of this pathway: Two-component system - Rhodoferax sp. AJA081-3
KEGG pathway rhoa02020
Class: Environmental Information Processing > Signal transduction
